Cardiolipin Biosynthesis CL(20:3(11Z,14Z,17Z)/18:2(9Z,12Z)/20:2(11Z,14Z)/20:3(11Z,14Z,17Z)) (SMP0242763)

Organism: Homo sapiens
Category: Metabolite Pathway / Metabolic

Description:
Cardiolipin (CL) is an important component of the inner mitochondrial membrane where it constitutes about 20% of the total lipid composition. It is essential for the optimal function of numerous enzymes that are involved in mitochondrial energy metabolism (Wikipedia). Cardiolipin biosynthesis occurs mainly in the mitochondria, but there also exists an alternative synthesis route for CDP-diacylglycerol that takes place in the endoplasmic reticulum. This second route may supplement this pathway. All membrane-localized enzymes are coloured dark green in the image. First, dihydroxyacetone phosphate (or glycerone phosphate) from glycolysis is used by the cytosolic enzyme glycerol-3-phosphate dehydrogenase [NAD(+)] to synthesize sn-glycerol 3-phosphate. Second, the mitochondrial outer membrane enzyme glycerol-3-phosphate acyltransferase esterifies an acyl-group to the sn-1 position of sn-glycerol 3-phosphate to form 1-acyl-sn-glycerol 3-phosphate (lysophosphatidic acid or LPA). Third, the enzyme 1-acyl-sn-glycerol-3-phosphate acyltransferase converts LPA into phosphatidic acid (PA or 1,2-diacyl-sn-glycerol 3-phosphate) by esterifying an acyl-group to the sn-2 position of the glycerol backbone. PA is then transferred to the inner mitochondrial membrane to continue cardiolipin synthesis. Fourth, magnesium-dependent phosphatidate cytidylyltransferase catalyzes the conversion of PA into CDP-diacylglycerol. Fifth, CDP-diacylglycerol--glycerol-3-phosphate 3-phosphatidyltransferase synthesizes phosphatidylglycerophosphate (PGP). Sixth, phosphatidylglycerophosphatase and protein-tyrosine phosphatase dephosphorylates PGP to form phosphatidylglycerol (PG). Last, cardiolipin synthase catalyzes the synthesis of cardiolipin by transferring a phosphatidyl group from a second CDP-diacylglycerol to PG. It requires a divalent metal cation cofactor.

Proteins:
Glycerol-3-phosphate dehydrogenase [NAD(+)], cytoplasmic (GPD1, P21695); 1-Acyl-sn-glycerol-3-phosphate acyltransferase epsilon (AGPAT5, Q9NUQ2); Phosphatidate cytidylyltransferase 2 (CDS2, O95674); CDP-diacylglycerol--glycerol-3-phosphate 3-phosphatidyltransferase, mitochondrial (PGS1, Q32NB8); Phosphatidylglycerophosphatase and protein-tyrosine phosphatase 1 (PTPMT1, Q8WUK0); Cardiolipin synthase (CRLS1, Q9UJA2); Glycerol-3-phosphate acyltransferase

Genes in the diagram:
GPAM

Metabolites:
Coenzyme A; Cytidine monophosphate; Cytidine triphosphate; Dihydroxyacetone phosphate; Eicosatrienoyl-CoA; Glycerol 3-phosphate; Hydrogen Ion; Linoleoyl-CoA; NAD; NADH; PG(16:0/16:0); Phosphate; Pyrophosphate; Water

Reactions among these elements:
1. Dihydroxyacetone phosphate + NADH => Glycerol 3-phosphate + NAD; catalysed by Glycerol-3-phosphate dehydrogenase [NAD(+)], cytoplasmic (GPD1)

References:
PMID 16678169, PMID 21173190, PMID 22409430, PMID 16460752, PMID 24549054, PMID 7772607, PMID 14702039, PMID 17974005